Cardiolipin Biosynthesis CL(i-15:0/i-16:0/24:0/i-24:0) (PW545585)

Organism: Mus musculus
Category: Metabolic
Propagated by homology from PW465726

Summary:
Cardiolipin (CL) is an important component of the inner mitochondrial membrane where it constitutes about 20% of the total lipid composition. It is essential for the optimal function of numerous enzymes that are involved in mitochondrial energy metabolism (Wikipedia). Cardiolipin biosynthesis occurs mainly in the mitochondria, but there also exists an alternative synthesis route for CDP-diacylglycerol that takes place in the endoplasmic reticulum. This second route may supplement this pathway. All membrane-localized enzymes are coloured dark green in the image. First, dihydroxyacetone phosphate (or glycerone phosphate) from glycolysis is used by the cytosolic enzyme glycerol-3-phosphate dehydrogenase [NAD(+)] to synthesize sn-glycerol 3-phosphate. Second, the mitochondrial outer membrane enzyme glycerol-3-phosphate acyltransferase esterifies an acyl-group to the sn-1 position of sn-glycerol 3-phosphate to form 1-acyl-sn-glycerol 3-phosphate (lysophosphatidic acid or LPA). Third, the enzyme 1-acyl-sn-glycerol-3-phosphate acyltransferase converts LPA into phosphatidic acid (PA or 1,2-diacyl-sn-glycerol 3-phosphate) by esterifying an acyl-group to the sn-2 position of the glycerol backbone. PA is then transferred to the inner mitochondrial membrane to continue cardiolipin synthesis. Fourth, magnesium-dependent phosphatidate cytidylyltransferase catalyzes the conversion of PA into CDP-diacylglycerol. Fifth, CDP-diacylglycerol--glycerol-3-phosphate 3-phosphatidyltransferase synthesizes phosphatidylglycerophosphate (PGP). Sixth, phosphatidylglycerophosphatase and protein-tyrosine phosphatase dephosphorylates PGP to form phosphatidylglycerol (PG). Last, cardiolipin synthase catalyzes the synthesis of cardiolipin by transferring a phosphatidyl group from a second CDP-diacylglycerol to PG. It requires a divalent metal cation cofactor.

Reactions among these elements:
1. Dihydroxyacetone phosphate + NADH => Glycerol 3-phosphate + NAD; catalyst: Glycerol-3-phosphate dehydrogenase [NAD(+)], cytoplasmic (Gpd1)
2. Isopentadecanoyl-CoA + Glycerol 3-phosphate => Coenzyme A + LysoPA(i-15:0/0:0); catalyst: Glycerol-3-phosphate acyltransferase

Proteins:
Glycerol-3-phosphate dehydrogenase [NAD(+)], cytoplasmic (Gpd1, P13707); Glycerol-3-phosphate dehydrogenase [NAD(+)], cytoplasmic (Gpd1, Q5DTS5); 1-Acyl-sn-glycerol-3-phosphate acyltransferase epsilon (Agpat5, Q9D1E8); 1-acyl-sn-glycerol-3-phosphate acyltransferase epsilon (Agpat5, Q8CGN6); Phosphatidate cytidylyltransferase 2 (Cds2, Q99L43); Phosphatidate cytidylyltransferase 2 (Cds2, Q6NSU1); CDP-diacylglycerol--glycerol-3-phosphate 3-phosphatidyltransferase, mitochondrial (Pgs1, Q8BHF7); CDP-diacylglycerol--glycerol-3-phosphate 3-phosphatidyltransferase, mitochondrial (Pgs1, Q8R4R7); Phosphatidylglycerophosphatase and protein-tyrosine phosphatase 1 (Ptpmt1, Q66GT5); Phosphatidylglycerophosphatase and protein-tyrosine phosphatase 1 (Ptpmt1, Q9D622); Glycerol-3-phosphate acyltransferase; Cardiolipin synthase

Genes in the diagram:
Gpam, Crls1

Metabolites:
CDP-DG(i-15:0/i-16:0); Coenzyme A; Cytidine monophosphate; Cytidine triphosphate; Dihydroxyacetone phosphate; Glycerol 3-phosphate; Hydrogen Ion; Isohexadecanoyl-CoA; Isopentadecanoyl-CoA; LysoPA(i-15:0/0:0); NAD; NADH; PG(16:0/16:0); Phosphate; Pyrophosphate; Water